GEM_ADVE_OB3b_pMMO_UT (junwony/OB3b_GEM): Fatty acid elongation
Organism: an organism or community that the file does not name
17 reactions and 11 genes.
The model file names no subsystems; reactions are grouped by the subsystem or pathway that their identifiers have in BiGG, VMH, KEGG or MetaCyc, so a group may be only a fragment of its pathway.

1. (S)-3-Hydroxyhexadecanoyl-CoA:NAD+ oxidoreductase, EC 1.1.1.35, 1.1.1.211
   NAD + (S)-3-Hydroxyhexadecanoyl-CoA ⇌ NADH + H+ + 3-Oxopalmitoyl-CoA  (cytosol)
   Genes: ADVE02_v2_11873 and ADVE02_v2_10747
   Rhea 31162; KEGG R04737; MetaNetX MNXR100548

2. myristoyl-CoA:acetylCoA C-myristoyltransferase, EC 2.3.1.16, 2.3.1.155
   Acetyl-CoA + Myristoyl-CoA ⇌ CoA + 3-Oxopalmitoyl-CoA  (cytosol)
   Genes: ADVE02_v2_11874 and ADVE02_v2_12415
   Rhea 18164, 18163; KEGG R03991; MetaNetX MNXR95203

3. Hexanoyl-CoA:acetyl-CoA C-acyltransferase, EC 2.3.1.16
   Acetyl-CoA + Hexanoyl-CoA ⇌ CoA + 3-Oxooctanoyl-CoA  (cytosol)
   Genes: ADVE02_v2_11874 and ADVE02_v2_12415
   Rhea 31206; KEGG R04747; MetaNetX MNXR109092

4. (S)-Hydroxyoctanoyl-CoA:NAD+ oxidoreductase, EC 1.1.1.35, 1.1.1.211
   NAD + (S)-Hydroxyoctanoyl-CoA ⇌ NADH + H+ + 3-Oxooctanoyl-CoA  (cytosol)
   Genes: ADVE02_v2_11873 and ADVE02_v2_10747
   Rhea 31198; KEGG R04745; MetaNetX MNXR100544

5. (S)-Hydroxydecanoyl-CoA hydro-lyase, EC 4.2.1.17, 4.2.1.74
   (S)-Hydroxydecanoyl-CoA ⇌ H2O + (2E)-Decenoyl-CoA  (cytosol)
   Genes: ADVE02_v2_20088 and ADVE02_v2_20087 and ADVE02_v2_12487 and ADVE02_v2_12674 and ADVE02_v2_10656 and ADVE02_v2_10747 and ADVE02_v2_12645
   Rhea 31194; KEGG R04744; MetaNetX MNXR97889

6. (S)-3-Hydroxydodecanoyl-CoA hydro-lyase, EC 4.2.1.17, 4.2.1.74
   (S)-3-Hydroxydodecanoyl-CoA ⇌ H2O + (2E)-Dodecenoyl-CoA  (cytosol)
   Genes: ADVE02_v2_20088 and ADVE02_v2_20087 and ADVE02_v2_12487 and ADVE02_v2_12674 and ADVE02_v2_10656 and ADVE02_v2_10747 and ADVE02_v2_12645
   Rhea 31078; KEGG R04170; MetaNetX MNXR97890

7. (S)-3-Hydroxytetradecanoyl-CoA:NAD+ oxidoreductase, EC 1.1.1.35, 1.1.1.211
   NAD + (S)-3-Hydroxytetradecanoyl-CoA ⇌ NADH + H+ + 3-Oxotetradecanoyl-CoA  (cytosol)
   Genes: ADVE02_v2_11873 and ADVE02_v2_10747
   Rhea 31170; KEGG R04739; MetaNetX MNXR100547

8. Lauroyl-CoA:acetyl-CoA C-acyltransferase, EC 2.3.1.16
   Acetyl-CoA + Lauroyl-CoA ⇌ CoA + 3-Oxotetradecanoyl-CoA  (cytosol)
   Genes: ADVE02_v2_11874 and ADVE02_v2_12415
   Rhea 31094; KEGG R03858; MetaNetX MNXR95201

9. (S)-3-Hydroxyhexadecanoyl-CoA hydro-lyase, EC 4.2.1.17, 4.2.1.74
   (S)-3-Hydroxyhexadecanoyl-CoA ⇌ H2O + (2E)-Hexadecenoyl-CoA  (cytosol)
   Genes: ADVE02_v2_10656 and ADVE02_v2_20088 and ADVE02_v2_20087 and ADVE02_v2_12674 and ADVE02_v2_12487 and ADVE02_v2_10747 and ADVE02_v2_12645
   Rhea 31166; KEGG R04738; MetaNetX MNXR97892

10. (S)-Hydroxydecanoyl-CoA:NAD+ oxidoreductase, EC 1.1.1.35, 1.1.1.211
   NAD + (S)-Hydroxydecanoyl-CoA ⇌ NADH + H+ + 3-Oxodecanoyl-CoA  (cytosol)
   Genes: ADVE02_v2_11873 and ADVE02_v2_10747
   Rhea 31190; KEGG R04743; MetaNetX MNXR100545

11. Octanoyl-CoA:acetyl-CoA C-acyltransferase, EC 2.3.1.16
   Acetyl-CoA + Octanoyl-CoA ⇌ CoA + 3-Oxodecanoyl-CoA  (cytosol)
   Genes: ADVE02_v2_11874 and ADVE02_v2_12415
   Rhea 31090; KEGG R03778; MetaNetX MNXR95198

12. (S)-Hydroxyoctanoyl-CoA hydro-lyase, EC 4.2.1.17, 4.2.1.74
   (S)-Hydroxyoctanoyl-CoA ⇌ H2O + (2E)-Octenoyl-CoA  (cytosol)
   Genes: ADVE02_v2_10656 and ADVE02_v2_20088 and ADVE02_v2_20087 and ADVE02_v2_12674 and ADVE02_v2_12487 and ADVE02_v2_10747 and ADVE02_v2_12645
   Rhea 31202; KEGG R04746; MetaNetX MNXR97888

13. Decanoyl-CoA:acetyl-CoA C-acyltransferase, EC 2.3.1.16
   Acetyl-CoA + Decanoyl-CoA ⇌ CoA + 3-Oxododecanoyl-CoA  (cytosol)
   Genes: ADVE02_v2_11874 and ADVE02_v2_12415
   Rhea 31186; KEGG R04742; MetaNetX MNXR95200

14. (S)-3-Hydroxydodecanoyl-CoA:NAD+ oxidoreductase, EC 1.1.1.35, 1.1.1.211
   NAD + (S)-3-Hydroxydodecanoyl-CoA ⇌ NADH + H+ + 3-Oxododecanoyl-CoA  (cytosol)
   Genes: ADVE02_v2_11873 and ADVE02_v2_10747
   Rhea 31182; KEGG R04741; MetaNetX MNXR100546

15. (S)-Hydroxyhexanoyl-CoA:NAD+ oxidoreductase, EC 1.1.1.35, 1.1.1.211
   NAD + (S)-Hydroxyhexanoyl-CoA ⇌ NADH + H+ + 3-Oxohexanoyl-CoA  (cytosol)
   Genes: ADVE02_v2_11873 and ADVE02_v2_10747
   Rhea 31146; KEGG R04748; MetaNetX MNXR100543

16. butanoyl-CoA:acetyl-CoA C-butanoyltransferase, EC 2.3.1.9, 2.3.1.16
   Acetyl-CoA + Butyryl-CoA ⇌ CoA + 3-Oxohexanoyl-CoA  (cytosol)
   Genes: (ADVE02_v2_11874 and ADVE02_v2_12415) or (ADVE02_v2_11874 and ADVE02_v2_11388 and ADVE02_v2_12415)
   Rhea 31114; KEGG R01177; MetaNetX MNXR95196

17. (S)-3-Hydroxytetradecanoyl-CoA hydro-lyase, EC 4.2.1.17, 4.2.1.74
   (S)-3-Hydroxytetradecanoyl-CoA ⇌ H2O + (2E)-Tetradecenoyl-CoA  (cytosol)
   Genes: ADVE02_v2_20088 and ADVE02_v2_20087 and ADVE02_v2_12487 and ADVE02_v2_12674 and ADVE02_v2_10656 and ADVE02_v2_10747 and ADVE02_v2_12645
   Rhea 31174; KEGG R04740; MetaNetX MNXR97891